# Methane metabolism - Helicobacter pylori oki828
KEGG pathway hpyh00680
Organism: Helicobacter pylori oki828 (Prokaryotes > Bacteria > Campylobacterota > Helicobacter)
The steps and any description are KEGG's general ones. This genome's genes are matched to them by orthology.
Class: Metabolism > Energy metabolism

Methane is metabolized principally by methanotrophs and methanogens in the global carbon cycle. Methanotrophs consume methane as the only source of carbon, while methanogens produce methane as a metabolic byproduct. Methylotrophs, which are microorganisms that can obtain energy for growth by oxidizing one-carbon compounds, such as methanol and methane, are situated between methanotrophs and methanogens. Methanogens can obtain energy for growth by converting a limited number of substrates to methane under anaerobic conditions. Three types of methanogenic pathways are known: CO2 to methane, methanol to methane, and acetate to methane. Methanogens use 2-mercaptoethanesulfonate (CoM; coenzyme M) as the terminal methyl carrier in methanogenesis and have four enzymes for CoM biosynthesis. Coenzyme B-Coenzyme M heterodisulfide reductase (Hdr), requiring for the final reaction steps of methanogenic pathway, is divided into two types: cytoplasmic HdrABC in most methanogens and membrane-bound HdrED in Methanosarcina species. In methanotrophs and methyltrophs methane is oxidized to form formaldehyde, which is at the diverging point for further oxidation to CO2 for energy source and assimilation for biosynthesis. There are three pathways that convert formaldehyde to C2 or C3 compounds: serine pathway, ribulose monophosphate pathway, and xylulose monophosphate pathway. The first two pathways are found in prokaryotes and the third is found in yeast. As a special case of methylotrophs, various amines can be used as carbon sources in trimethylamine metabolism.

Serine biosynthesis, glycerate-3P => serine (module M00020, partly present)
1) 3-Phospho-D-glycerate => 3-Phosphonooxypyruvate. 3-Phospho-D-glycerate + NAD+ <=> 3-Phosphonooxypyruvate + NADH + H+ (R01513, EC 1.1.1.95). Catalysed by D-3-phosphoglycerate dehydrogenase / 2-oxoglutarate reductase: HPOKI828_05240.
2) 3-Phosphonooxypyruvate => O-Phospho-L-serine. Reaction R04173. No gene is listed for this step.
3) O-Phospho-L-serine => L-Serine. O-Phospho-L-serine + H2O <=> L-Serine + Orthophosphate (R00582, EC 3.1.3.3). Catalysed by phosphoserine phosphatase: HPOKI828_03325.

Formaldehyde assimilation, xylulose monophosphate pathway (module M00344, partly present)
1) Formaldehyde => Glycerone. Reaction R01440. No gene is listed for this step.
2) Glycerone => Glycerone phosphate. Reaction R01011. No gene is listed for this step.
3) Glycerone phosphate <=> D-Fructose 1,6-bisphosphate. D-Fructose 1,6-bisphosphate <=> Glycerone phosphate + D-Glyceraldehyde 3-phosphate (R01068, EC 4.1.2.13). Catalysed by fructose-bisphosphate aldolase, class II: HPOKI828_00950.
4) D-Fructose 1,6-bisphosphate => D-Fructose 6-phosphate. D-Fructose 1,6-bisphosphate + H2O <=> D-Fructose 6-phosphate + Orthophosphate (R00762, EC 3.1.3.11). Catalysed by fructose-1,6-bisphosphatase I: HPOKI828_07775.

Further reactions
Glycine => L-Serine. 5,10-Methylenetetrahydrofolate + Glycine + H2O <=> Tetrahydrofolate + L-Serine (R00945, EC 2.1.2.1). Catalysed by glycine hydroxymethyltransferase: HPOKI828_00995.
2-Phospho-D-glycerate <=> Phosphoenolpyruvate. 2-Phospho-D-glycerate <=> Phosphoenolpyruvate + H2O (R00658, EC 4.2.1.11). Catalysed by enolase 1/2/3: eno (HPOKI828_00845).
Acetate <=> Acetyl phosphate. ATP + Acetate <=> ADP + Acetyl phosphate (R00315, EC 2.7.2.1). Catalysed by acetate kinase: HPOKI828_04590.
Acetyl phosphate <=> Acetyl-CoA. Acetyl-CoA + Orthophosphate <=> CoA + Acetyl phosphate (R00230, EC 2.3.1.8). Catalysed by phosphate acetyltransferase: HPOKI828_04595.
L-Serine => 5,10-Methylenetetrahydromethanopterin. L-Serine + 5,6,7,8-Tetrahydromethanopterin <=> 5,10-Methylenetetrahydromethanopterin + Glycine + H2O (R09099, EC 2.1.2.1). Catalysed by glycine hydroxymethyltransferase: HPOKI828_00995.
2-Phospho-D-glycerate <=> 3-Phospho-D-glycerate (R01518, EC 5.4.2.12). Catalysed by 2,3-bisphosphoglycerate-independent phosphoglycerate mutase: HPOKI828_04935.
Pyruvate => Phosphoenolpyruvate. ATP + Pyruvate + H2O <=> AMP + Phosphoenolpyruvate + Orthophosphate (R00199, EC 2.7.9.2). Catalysed by pyruvate, water dikinase: HPOKI828_00675.
Trimethylamine N-oxide => Trimethylamine. Trimethylamine + 2 Ferricytochrome c + H2O <=> Trimethylamine N-oxide + 2 Ferrocytochrome c + 2 H+ (R02560, EC 1.7.2.3). Catalysed by trimethylamine-N-oxide reductase (cytochrome c): HPOKI828_05185.
